Fructose and mannose metabolism in Prevotella intermedia
Subsystem of 28131.7 (emmamglass/PATHGENN), a genome-scale metabolic model of Prevotella intermedia. It holds 10 reactions and 15 genes.
The model file names no subsystems; reactions are grouped by the subsystem or pathway that their identifiers have in BiGG, VMH, KEGG or MetaCyc, so a group may be only a fragment of its pathway.
The model names genes by KEGG entries, such as pet:PEIBARAKI_6548. These are probably homologs, not this organism's own genes.

1. Mannose-1-Phosphate Guanylyltransferase (rxn33633_c), EC 2.7.7.13
   D-Mannose1-phosphate + GTP → GDP-mannose + PPi  (cytosol)
   Genes: pet:PEIBARAKI_6548 or pit:PIN17_A0702 or ful:C4N20_04100 or pit:PIN17_A1440

2. GDP-D-mannose 4,6-dehydratase (rxn38114_c), EC 4.2.1.47
   GDP-mannose → GDP-4-dehydro-D-rhamnose + H2O  (cytosol)
   Genes: pit:PIN17_A1441

3. GDP-L-fucose synthase (rxn32399_c), EC 1.1.1.271
   NADPH + H+ + GDP-4-dehydro-D-rhamnose ⇌ GDP-L-fucose + NADP  (cytosol)
   Genes: pit:PIN17_A1544

4. D-Allose-6-Phosphate Aldose-Ketose-Isomerase (rxn08113_c), EC 5.3.1.-
   D-Allose 6-phosphate ⇌ Allulose 6-phosphate  (cytosol)
   Genes: pit:PIN17_A1359

5. beta-D-Fructan fructohydrolase (rxn15088_c), EC 3.2.1.80
   Levan + H2O ⇌ D-Fructose  (cytosol)
   Genes: pit:PIN17_A0134

6. ATP:D-fructose 6-phosphotransferase (rxn32658_c), EC 2.7.1.1, 2.7.1.4
   D-Fructose + ATP ⇌ ADP + H+ + 6-O-phosphonato-beta-D-fructofuranose  (cytosol)
   Genes: pit:PIN17_A0136

7. D-mannose-6-phosphate aldose-ketose-isomerase (rxn32684_c), EC 5.3.1.8
   D-mannose-6-phosphate ⇌ 6-O-phosphonato-beta-D-fructofuranose  (cytosol)
   Genes: nab:B1sIIB91_02610 or pit:PIN17_A1239

8. Diphosphate:Beta-D-Fructose-6-Phosphate 1-Phosphotransferase (rxn15298_c), EC 2.7.1.90
   PPi + 6-O-phosphonato-beta-D-fructofuranose ⇌ Phosphate + H+ + 1,6-di-O-phosphonato-beta-D-fructofuranose  (cytosol)
   Genes: pit:PIN17_A1389

9. D-Mannose 6-phosphate 1,6-phosphomutase (rxn32754_c), EC 5.4.2.8
   D-Mannose1-phosphate ⇌ D-mannose-6-phosphate  (cytosol)
   Genes: pit:PIN17_0458 or lmf:LMOf2365_1901

10. D-Fructose 1-phosphate D-glyceraldehyde-3-phosphate-lyase (rxn38459_c), EC 4.1.2.13
   D-fructose-1-phosphate ⇌ D-Glyceraldehyde + Glycerone-phosphate  (cytosol)
   Genes: pit:PIN17_A1057

Genes: pet:PEIBARAKI_6548, pit:PIN17_A0702, ful:C4N20_04100, pit:PIN17_A1440, pit:PIN17_A1441, pit:PIN17_A0136, nab:B1sIIB91_02610, pit:PIN17_A1239, pit:PIN17_A1544, pit:PIN17_A1359, pit:PIN17_A0134, pit:PIN17_0458, lmf:LMOf2365_1901, pit:PIN17_A1389, pit:PIN17_A1057